# Cardiolipin Biosynthesis CL(a-13:0/i-14:0/i-18:0/i-14:0) (SMP0046122, PW047028)

Organism: Homo sapiens
Category: Disease

## Description
Cardiolipin (CL) is an important component of the inner mitochondrial membrane where it constitutes about 20% of the total lipid composition. It is essential for the optimal function of numerous enzymes that are involved in mitochondrial energy metabolism. (Wikipedia) Cardiolipin biosynthesis occurs mainly in the mitochondria, but there also exists an alternative synthesis route for CDP-diacylglycerol that takes place in the endoplasmic reticulum. This second route may supplement this pathway. All membrane-localized enzymes are coloured dark green in the image. First, dihydroxyacetone phosphate (or glycerone phosphate) from glycolysis is used by the cytosolic enzyme glycerol-3-phosphate dehydrogenase [NAD(+)] to synthesize sn-glycerol 3-phosphate. Second, the mitochondrial outer membrane enzyme glycerol-3-phosphate acyltransferase esterifies an acyl-group to the sn-1 position of sn-glycerol 3-phosphate to form 1-acyl-sn-glycerol 3-phosphate (lysophosphatidic acid or LPA). Third, the enzyme 1-acyl-sn-glycerol-3-phosphate acyltransferase converts LPA into phosphatidic acid (PA or 1,2-diacyl-sn-glycerol 3-phosphate) by esterifying an acyl-group to the sn-2 position of the glycerol backbone. PA is then transferred to the inner mitochondrial membrane to continue cardiolipin synthesis. Fourth, magnesium-dependent phosphatidate cytidylyltransferase catalyzes the conversion of PA into CDP-diacylglycerol. Fifth, CDP-diacylglycerol--glycerol-3-phosphate 3-phosphatidyltransferase synthesizes phosphatidylglycerophosphate (PGP). Sixth, phosphatidylglycerophosphatase and protein-tyrosine phosphatase dephosphorylates PGP to form phosphatidylglycerol (PG). Last, cardiolipin synthase catalyzes the synthesis of cardiolipin by transferring a phosphatidyl group from a second CDP-diacylglycerol to PG. It requires a divalent metal cation cofactor. Newly synthesized cardiolipins undergo remodeling, a process carried out by the enzyme tafazzin. A mutated tafazzin gene disrupts this post-synthetic remodeling and causes Barth syndrome (BTHS), an X-linked human disease (PMID: 16973164). BTHS patients seem to lack acyl specificity and consequently, many potential cardiolipin species can exist (PMID: 16226238).

## Reactions and transport
1. NADH + Dihydroxyacetone phosphate + Hydrogen Ion => NAD + Glycerol 3-phosphate; enzyme: Glycerol-3-phosphate dehydrogenase [NAD(+)], cytoplasmic (GPD1)
2. Anteisotridecanoyl-CoA + Glycerol 3-phosphate => Coenzyme A + LPA(a-13:0/0:0); enzyme: Glycerol-3-phosphate acyltransferase 1, mitochondrial (GPAM)
3. LPA(a-13:0/0:0) + Isotetradecanoyl-CoA => Coenzyme A + PA(a-13:0/i-14:0); enzyme: 1-acyl-sn-glycerol-3-phosphate acyltransferase epsilon (AGPAT5)
4. Cytidine triphosphate + PA(a-13:0/i-14:0) => CDP-DG(a-13:0/i-14:0) + Pyrophosphate; enzyme: Phosphatidate cytidylyltransferase 2 (CDS2); EC 2.7.7.41
5. CDP-DG(a-13:0/i-14:0) + Glycerol 3-phosphate => Cytidine monophosphate + PGP(a-13:0/i-14:0); enzyme: CDP-diacylglycerol--glycerol-3-phosphate 3-phosphatidyltransferase, mitochondrial (PGS1); EC 2.7.8.5
6. Water + PGP(a-13:0/i-14:0) => PG(a-13:0/i-14:0) + Phosphate; enzyme: Phosphatidylglycerophosphatase and protein-tyrosine phosphatase 1 (PTPMT1)
7. CDP-DG(i-18:0/i-14:0) + PG(a-13:0/i-14:0) => Cytidine monophosphate + CL(a-13:0/i-14:0/i-18:0/i-14:0); enzyme: Cardiolipin synthase (CRLS1)

## Linked pathways
Glycolysis via Dihydroxyacetone phosphate

## Proteins
Phosphatidate cytidylyltransferase 2 (CDS2, O95674); Cardiolipin synthase (CRLS1, Q9UJA2); CDP-diacylglycerol--glycerol-3-phosphate 3-phosphatidyltransferase, mitochondrial (PGS1, Q32NB8); Glycerol-3-phosphate acyltransferase 1, mitochondrial (GPAM, Q9HCL2); Glycerol-3-phosphate dehydrogenase [NAD(+)], cytoplasmic (GPD1, P21695); Phosphatidylglycerophosphatase and protein-tyrosine phosphatase 1 (PTPMT1, Q8WUK0); 1-acyl-sn-glycerol-3-phosphate acyltransferase epsilon (AGPAT5, Q9NUQ2)

## Metabolites
Anteisotridecanoyl-CoA; CDP-DG(a-13:0/i-14:0); CDP-DG(i-18:0/i-14:0); CL(a-13:0/i-14:0/i-18:0/i-14:0); Coenzyme A; Cytidine monophosphate; Cytidine triphosphate; Dihydroxyacetone phosphate; Glycerol 3-phosphate; Hydrogen Ion; Isotetradecanoyl-CoA; LPA(a-13:0/0:0); NAD; NADH; PA(a-13:0/i-14:0); PG(a-13:0/i-14:0); PGP(a-13:0/i-14:0); Phosphate; Pyrophosphate; Water

## References
PMID 16678169, PMID 21173190, PMID 22409430, PMID 18238778, PMID 16460752, PMID 24549054, PMID 7772607, PMID 14702039, PMID 17974005